Phenylalanine metabolism - Salmonella enterica subsp. enterica serovar Enteritidis EC20090531
KEGG pathway senq00360
Organism: Salmonella enterica subsp. enterica serovar Enteritidis EC20090531 (Prokaryotes > Bacteria > Enterobacteria > Salmonella)
Derived from the reference map by orthology, which does not show that the pathway is active here.
Class: Metabolism > Amino acid metabolism

Reactions
- Phenylpyruvate <=> L-Phenylalanine. L-Phenylalanine + 2-Oxoglutarate <=> Phenylpyruvate + L-Glutamate (R00694, EC 2.6.1.1, 2.6.1.57, 2.6.1.9). Catalysed by aspartate aminotransferase: AU40_05205; histidinol-phosphate aminotransferase: AU40_11720; aromatic-amino-acid transaminase: AU40_23225.
- D-Phenylalanine => Phenylpyruvate. D-Phenylalanine + H2O + Quinone <=> Phenylpyruvate + Ammonia + Hydroquinone (R01374, EC 1.4.5.1). Catalysed by D-amino-acid dehydrogenase: AU40_07150.
- Phenylacetaldehyde <=> Phenylacetic acid. Phenylacetaldehyde + NAD+ + H2O <=> Phenylacetic acid + NADH + H+ (R02536, EC 1.2.1.39). Catalysed by phenylacetaldehyde dehydrogenase: AU40_17030.
- L-Phenylalanine => N-Acetyl-L-phenylalanine. Acetyl-CoA + L-Phenylalanine <=> CoA + N-Acetyl-L-phenylalanine (R00693, EC 2.3.1.53). Catalysed by L-phenylalanine/L-methionine N-acetyltransferase: AU40_19370.
- L-Phenylalanine => 2-Phenylacetamide. L-Phenylalanine + Oxygen <=> 2-Phenylacetamide + CO2 (R00698, EC 1.11.1.21). Catalysed by catalase-peroxidase: AU40_22535.
